Folate metabolism in Acinetobacter sp RUH2624
Subsystem of AGORA2 Acinetobacter sp RUH2624, a genome-scale metabolic model of Acinetobacter sp RUH2624, version 2.01. It holds 22 reactions and 16 genes.

reaction | equation | compartment | EC | gene rule | PMID
ADCS: 4-amino-4-deoxychorismate synthase | chorismate + L-glutamine => 4-amino-4-deoxychorismate + L-glutamate | cytosol | 2.6.1.85 | HMPREF0014_RS15695 or HMPREF0014_RS15695 or HMPREF0014_RS24815 | -
ADCL: 4-aminobenzoate synthase | 4-amino-4-deoxychorismate => 4-Aminobenzoate + H+ + Pyruvate | cytosol | 4.1.3.38 | HMPREF0014_RS16370 | -
DHPS: dihydropteroate synthase | 2-Amino-4-hydroxy-6-hydroxymethyl-7,8-dihydropteridine + 4-Aminobenzoate => Dihydropteroate + H2O | cytosol | 2.5.1.15 | HMPREF0014_RS17160 | -
DHFS: dihydrofolate synthase | ATP + Dihydropteroate + L-glutamate => ADP + 7,8-Dihydrofolate + H+ + phosphate | cytosol | 6.3.2.12 | HMPREF0014_RS18205 and HMPREF0014_RS18205 | -
DHFOR2: dihydrofolate reductase | 7,8-Dihydrofolate + NADP+ <=> Folate + NADPH | cytosol | 1.5.1.3 | HMPREF0014_RS22955 | -
DHFR: Dihydrofolate Reductase | 7,8-Dihydrofolate + H+ + NADPH <=> NADP+ + 5,6,7,8-Tetrahydrofolate | cytosol | 1.5.1.3 | HMPREF0014_RS22955 | -
FPGS_tm: TetrahydrofolateL-glutamate gamma-ligase (ADP-forming) | ATP + L-glutamate + 5,6,7,8-Tetrahydrofolate => ADP + H+ + phosphate + Tetrahydrofolyl-[Glu](2) | cytosol | 6.3.2.17 | HMPREF0014_RS18205 and HMPREF0014_RS18205 | -
FOLD3: dihydropteroate synthase | 2-Amino-4-hydroxy-6-hydroxymethyl-7,8-dihydropteridine diphosphate + 4-Aminobenzoate => Dihydropteroate + Diphosphate | cytosol | 2.5.1.15 | HMPREF0014_RS17160 | -
FPGS7: Folylpolyglutamate Synthetase (10Fthf) | 10-Formyltetrahydrofolate + ATP + 4 L-glutamate => 10-formyltetrahydrofolate-[Glu](5) + ADP + 3 H2O + H+ + phosphate | cytosol | 6.3.2.17 | HMPREF0014_RS18205 and HMPREF0014_RS18205 | -
AKP1: alkaline phosphatase (Dihydroneopterin) | 7,8-dihydroneopterin 3-triphosphate(4-) + 3 H2O => Dihydroneopterin + 2 H+ + 3 phosphate | cytosol | 3.1.3.1 | HMPREF0014_RS22920 | -
DHNPA: dihydroneopterin aldolase | Dihydroneopterin => 2-Amino-4-hydroxy-6-hydroxymethyl-7,8-dihydropteridine + glycolaldehyde | cytosol | 4.1.2.25 | HMPREF0014_RS14450 | -
HPPK: 2-amino-4-hydroxy-6-hydroxymethyldihydropteridine diphosphokinase | 2-Amino-4-hydroxy-6-hydroxymethyl-7,8-dihydropteridine + ATP => 2-Amino-4-hydroxy-6-hydroxymethyl-7,8-dihydropteridine diphosphate + AMP + H+ | cytosol | 2.7.6.3 | HMPREF0014_RS14445 or HMPREF0014_RS22310 | -
DAPMDH: Meso-diaminopimelate D-dehydrogenase | meso-2,6-Diaminoheptanedioate + H2O + NADP+ <=> H+ + L-2-Amino-6-oxopimelate + NADPH + Ammonium | cytosol | 1.4.1.16 | - | -
FTHFCL: 5-Formethyltetrahydrofolate Cyclo-Ligase | 5-formyltetrahydrofolate(2-) + ATP => ADP + 5,10-Methenyltetrahydrofolate + phosphate | cytosol | 6.3.3.2 | HMPREF0014_RS08280 | -
MTHFC: Methenyltetrahydrofolate Cyclohydrolase | H2O + 5,10-Methenyltetrahydrofolate <=> 10-Formyltetrahydrofolate + H+ | cytosol | 3.5.4.9 | HMPREF0014_RS17125 and HMPREF0014_RS17125 | -
FTHFD: formyltetrahydrofolate deformylase | 10-Formyltetrahydrofolate + H2O => Formate + H+ + 5,6,7,8-Tetrahydrofolate | cytosol | 3.5.1.10 | HMPREF0014_RS22990 | -
MTHFD: Methylenetetrahydrofolate Dehydrogenase (NADP) | 5,10-Methylenetetrahydrofolate + NADP+ <=> 5,10-Methenyltetrahydrofolate + NADPH | cytosol | 1.5.1.5 | HMPREF0014_RS17125 and HMPREF0014_RS17125 | -
METFR: methylenetetrahydrofolate reductase NADPH2 | 5-Methyltetrahydrofolate + NADP+ <=> 2 H+ + 5,10-Methylenetetrahydrofolate + NADPH | cytosol | 1.5.1.20 | HMPREF0014_RS12220 or HMPREF0014_RS15595 | -
r0120: GTP 7, 8-8, 9-Dihydrolase | GTP + H2O => Formamidopyrimidine nucleoside triphosphate | cytosol | 3.5.4.16 | HMPREF0014_RS15740 | -
r0775: Formamidopyrimidine Nucleoside Triphosphate 7, 8-8, 9-Dihydrolase | Formamidopyrimidine nucleoside triphosphate + H2O => 2,5-Diaminopyrimidine nucleoside triphosphate + Formate + H+ | cytosol | 3.5.4.16 | HMPREF0014_RS15740 | -
r0777: GTP 7, 8-8, 9-Dihydrolase | 2,5-Diaminopyrimidine nucleoside triphosphate => 2,5-Diamino-6-(5-triphosphoryl-3,4-trihydroxy-2-oxopentyl)- amino-4-oxopyrimidine | cytosol | 3.5.4.16 | HMPREF0014_RS15740 | -
r0708: 2-Amino-4-Hydroxy-6- (Erythro-1, 2, 3-Trihydroxypropyl) Dihydropteridine Triphosphate 7, 8-8, 9-Dihydrolase | 7,8-dihydroneopterin 3-triphosphate(4-) + H2O => 2,5-Diamino-6-(5-triphosphoryl-3,4-trihydroxy-2-oxopentyl)- amino-4-oxopyrimidine | cytosol | 3.5.4.16 | HMPREF0014_RS15740 | -